AGORA 1.03 Pseudomonas putida F1: Methane metabolism
Organism: Pseudomonas putida F1
3 reactions and 2 genes.

1. formaldehyde dehydrogenase, EC 1.1.1, 1.1.1.284
   hydroxymethylglutathione + Nicotinamide adenine dinucleotide <=> S-formylglutathionate(1-) + proton + Nicotinamide adenine dinucleotide - reduced  (cytosol)
   Genes: g.1033.peg.3032

2. S-(hydroxymethyl)glutathione:NADP+ oxidoreductase
   S-(hydroxymethyl)glutathione(1-) + Nicotinamide adenine dinucleotide phosphate <=> S-formylglutathionate(1-) + proton + Nicotinamide adenine dinucleotide phosphate - reduced  (cytosol)
   Genes: g.1033.peg.3032

3. 5,10-Methylenetetrahydromethanopterin:coenzyme-F420 oxidoreductase
   Reduced coenzyme F420 + 5,10-Methylenetetrahydromethanopterin <=> Coenzyme F420 + 5-Methyl-5,6,7,8-tetrahydromethanopterin  (cytosol)
   Genes: g.1033.peg.4471

Genes: g.1033.peg.3032, g.1033.peg.4471